Ascorbate and aldarate metabolism in Escherichia coli HM65
Subsystem of AGORA2 Escherichia coli HM65, a genome-scale metabolic model of Escherichia coli HM65, version 2.01. It holds 8 reactions and 13 genes.

- 2-Dehydro-3-deoxy-L-pentonate → 2,5-Dioxopentanoate + H2O in the cytosol. 2-Dehydro-3-deoxy-L-arabinonate hydro-lyase (EC 4.2.1.43), encoded by HM65_RS19065 or WP_000048190.1. MetaNetX MNXR7131.
- L-ascorbate-6-phosphate + H2O → 3-keto-L-gulonate-6-phosphate + H+ in the cytosol. L-ascorbate 6-phosphate lactonase (EC 3.1.1.-), encoded by HM65_RS17160. MetaNetX MNXR68413.
- D-Galactarate → 5-Dehydro-4-deoxy-D-glucarate + H2O in the cytosol. galactarate dehydratase (EC 4.2.1.42), encoded by HM65_RS08305 or (WP_001226625.1 or WP_000699401.1 or HM65_RS19005 or HM65_RS18655). MetaNetX MNXR2498.
- 5-Dehydro-4-deoxy-D-glucarate → 2-Hydroxy-3-oxopropanoate + Pyruvate in the cytosol. 5-dehydro-4-deoxyglucarate aldolase (EC 4.1.2.20), encoded by HM65_RS08315. MetaNetX MNXR2674.
- 2-Hydroxy-3-oxopropanoate + Pyruvate ⇌ 2-Dehydro-3-deoxy-D-glucarate in the cytosol. 2-dehydro-3-deoxyglucarate aldolase (EC 4.1.2.20), encoded by HM65_RS08315. MetaNetX MNXR6097.
- D-glucarate(2-) → 5-Dehydro-4-deoxy-D-glucarate + H2O in the cytosol. glucarate dehydratase (EC 4.2.1.40), encoded by WP_000211790.1 or HM65_RS15625 or WP_000098250.1. MetaNetX MNXR2675.
- D-glucarate(2-) → 2-Dehydro-3-deoxy-D-glucarate + H2O in the cytosol. D-glucarate hydro-lyase (EC 4.2.1.40), encoded by WP_000098250.1 or WP_000211790.1 or HM65_RS15625. MetaNetX MNXR17798.
- L-gulono-1,4-lactone + H2O ⇌ L-gulonate + H+ in the cytosol. L-Gulono-1,4-lactone lactonohydrolase, encoded by WP_000635528.1.